Pathway: Sulfoquinovose metabolism - Methylomonas sp. UP202
KEGG pathway meup00566
Organism: Methylomonas sp. UP202 (Prokaryotes > Bacteria > other Gammaproteobacteria > Methylomonas)
The steps and any description are KEGG's general ones. This genome's genes are matched to them by orthology.
Only part of this genome's gene assignments is listed here.

[Reactions]
6-Deoxy-6-sulfo-D-fructose => 6-Deoxy-6-sulfo-D-fructose 1-phosphate. ATP + 6-Deoxy-6-sulfo-D-fructose <=> ADP + 6-Deoxy-6-sulfo-D-fructose 1-phosphate (R10970, EC 2.7.1.184). Catalysed by sulfofructose kinase: QC632_15425.
(2R)-3-Sulfolactate <=> 3-Sulfopyruvate. (2R)-3-Sulfolactate + NAD+ <=> 3-Sulfopyruvate + NADH + H+ (R07136, EC 1.1.1.37). Catalysed by malate dehydrogenase: QC632_10025.
